tRNA charging in an organism or community that the file does not name
Subsystem of ModelinRefCondition_pap (SystemsBioinformatics/cbmpy), a genome-scale metabolic model of an organism or community that the file does not name. It holds 19 reactions.
The model file names no subsystems; reactions are grouped by the subsystem or pathway that their identifiers have in BiGG, VMH, KEGG or MetaCyc, so a group may be only a fragment of its pathway.

1. Seryl-tRNA synthetase (SERTRS), EC 6.1.1.11
   ATP + L-Serine + tRNA(Ser) -> Diphosphate + AMP + L-Seryl-tRNA(Ser)  (cytosol)

2. Threonyl-tRNA synthetase (THRTRS), EC 6.1.1.3
   ATP + L-Threonine + tRNA(Thr) -> Diphosphate + AMP + L-Threonyl-tRNA(Thr)  (cytosol)

3. Prolyl-tRNA synthetase (PROTRS), EC 6.1.1.15
   ATP + L-Proline + tRNA(Pro) -> Diphosphate + AMP + L-Prolyl-tRNA(Pro)  (cytosol)

4. Tryptophanyl-tRNA synthetase (TRPTRS), EC 6.1.1.2
   ATP + L-Tryptophan + tRNA(Trp) -> Diphosphate + AMP + L-Tryptophanyl-tRNA(Trp)  (cytosol)

5. Aspartyl-tRNA synthetase (ASPTRS), EC 6.1.1.12, 6.1.1.23
   ATP + L-Aspartate + tRNA(Asp) -> Diphosphate + AMP + L-Aspartyl-tRNA(Asp)  (cytosol)

6. Alanyl-tRNA synthetase (ALATRS), EC 6.1.1.7
   ATP + L-Alanine + tRNA(Ala) -> Diphosphate + AMP + L-Alanyl-tRNA(Ala)  (cytosol)

7. Asparaginyl-tRNA synthetase (ASNTRS), EC 6.1.1.22
   ATP + L-Asparagine + tRNA(Asn) -> Diphosphate + AMP + L-Asparaginyl-tRNA(Asn)  (cytosol)

8. Arginyl-tRNA synthetase (ARGTRS), EC 6.1.1.19
   ATP + L-Arginine + tRNA(Arg) -> Diphosphate + AMP + L-Arginyl-tRNA(Arg)  (cytosol)

9. Lysyl-tRNA synthetase (LYSTRS), EC 6.1.1.6
   ATP + L-Lysine + tRNA(Lys) -> Diphosphate + AMP + L-Lysine-tRNA (Lys)  (cytosol)

10. Isoleucyl-tRNA synthetase (ILETRS), EC 6.1.1.5
   ATP + L-Isoleucine + tRNA(Ile) -> Diphosphate + AMP + L-Isoleucyl-tRNA(Ile)  (cytosol)

11. Leucyl-tRNA synthetase (LEUTRS), EC 6.1.1.4
   ATP + L-Leucine + tRNA(Leu) -> Diphosphate + AMP + L-Leucyl-tRNA(Leu)  (cytosol)

12. Glycyl-tRNA synthetase (GLYTRS), EC 6.1.1.14
   ATP + Glycine + tRNA(Gly) -> Diphosphate + AMP + Glycyl-tRNA(Gly)  (cytosol)

13. Histidyl-tRNA synthetase (HISTRS), EC 6.1.1.21
   ATP + L-Histidine + tRNA(His) -> Diphosphate + AMP + L-Histidyl-tRNA(His)  (cytosol)

14. Cysteinyl-tRNA synthetase (CYSTRS), EC 6.1.1.15, 6.1.1.16
   ATP + L-Cysteine + tRNA(Cys) -> Diphosphate + AMP + L-Cysteinyl-tRNA(Cys)  (cytosol)

15. Methionyl-tRNA synthetase (METTRS), EC 6.1.1.10
   ATP + L-Methionine + tRNA(Met) -> Diphosphate + AMP + L-Methionyl-tRNA (Met)  (cytosol)

16. Methionyl-tRNA formyltransferase (FMETTRS), EC 2.1.2.9
   10-Formyltetrahydrofolate + L-Methionyl-tRNA (Met) -> H+ + 5,6,7,8-Tetrahydrofolate + N-Formylmethionyl-tRNA  (cytosol)

17. tyrosyl-tRNA synthetase (TYRTRS), EC 6.1.1.1
   ATP + L-Tyrosine + tRNA(Tyr) -> Diphosphate + AMP + L-Tyrosyl-tRNA(Tyr)  (cytosol)

18. Valyl-tRNA synthetase (VALTRS), EC 6.1.1.9
   ATP + L-Valine + tRNA(Val) -> Diphosphate + AMP + L-Valyl-tRNA(Val)  (cytosol)

19. Phenylalanyl-tRNA synthetase (PHETRS), EC 6.1.1.20
   ATP + L-Phenylalanine + tRNA(Phe) <-> Diphosphate + AMP + L-Phenylalanyl-tRNA(Phe)  (cytosol)